Pentose phosphate pathway in an organism or community that the file does not name
Subsystem of SRR9219958.asm1 (Gibbons-Lab/2021_microbiome_course_data), a genome-scale metabolic model of an organism or community that the file does not name. It holds 14 reactions and 18 genes.
The model file names no subsystems; reactions are grouped by the subsystem or pathway that their identifiers have in BiGG, VMH, KEGG or MetaCyc, so a group may be only a fragment of its pathway.

1. 2-dehydro-3-deoxy-phosphogluconate aldolase (EDA), EC 4.1.2.14, 4.1.2.55
   2-Dehydro-3-deoxy-D-gluconate 6-phosphate -> Glyceraldehyde 3-phosphate + Pyruvate  (cytosol)
   Genes: k141_30_27 or k141_98_15

2. Transketolase (TKT1), EC 2.2.1.1
   Alpha-D-Ribose 5-phosphate + D-Xylulose 5-phosphate <-> Glyceraldehyde 3-phosphate + Sedoheptulose 7-phosphate  (cytosol)
   Genes: k141_70_51

3. Transketolase (TKT2), EC 2.2.1.1
   D-Erythrose 4-phosphate + D-Xylulose 5-phosphate <-> D-Fructose 6-phosphate + Glyceraldehyde 3-phosphate  (cytosol)
   Genes: k141_70_51

4. Phosphofructokinase (s7p) (PFK_3), EC 2.7.1.11
   ATP + Sedoheptulose 7-phosphate -> ADP + H+ + Sedoheptulose 1,7-bisphosphate  (cytosol)
   Genes: k141_58_2

5. Sedoheptulose 1,7-bisphosphate D-glyceraldehyde-3-phosphate-lyase (FBA3), EC 4.1.2.13
   Sedoheptulose 1,7-bisphosphate <-> Dihydroxyacetone phosphate + D-Erythrose 4-phosphate  (cytosol)
   Genes: k141_116_7 or k141_172_1 or k141_79_10

6. Sedoheptulose-bisphosphatase (SBP), EC 3.1.3.11, 3.1.3.37
   H2O + Sedoheptulose 1,7-bisphosphate -> Phosphate + Sedoheptulose 7-phosphate  (cytosol)
   Genes: k141_35_44

7. Glucose 6-phosphate dehydrogenase (G6PDH2r), EC 1.1.1.363, 1.1.1.49
   D-Glucose 6-phosphate + Nicotinamide adenine dinucleotide phosphate <-> 6-phospho-D-glucono-1,5-lactone + H+ + Nicotinamide adenine dinucleotide phosphate - reduced  (cytosol)
   Genes: k141_155_2

8. 6-phosphogluconolactonase (PGL), EC 3.1.1.31
   6-phospho-D-glucono-1,5-lactone + H2O -> 6-Phospho-D-gluconate + H+  (cytosol)
   Genes: k141_140_66 or k141_155_2 or k141_165_21

9. Phosphogluconate dehydrogenase (GND), EC 1.1.1.351, 1.1.1.44
   6-Phospho-D-gluconate + Nicotinamide adenine dinucleotide phosphate -> CO2 + Nicotinamide adenine dinucleotide phosphate - reduced + D-Ribulose 5-phosphate  (cytosol)
   Genes: k141_29_3

10. Ribulose 5-phosphate 3-epimerase (RPE), EC 5.1.3.1
   D-Ribulose 5-phosphate <-> D-Xylulose 5-phosphate  (cytosol)
   Genes: k141_160_11 or k141_160_23 or k141_164_7

11. Ribose-5-phosphate isomerase (RPI), EC 5.3.1.6
   Alpha-D-Ribose 5-phosphate <-> D-Ribulose 5-phosphate  (cytosol)
   Genes: k141_172_11

12. Glucose 6 phosphate isomerase (G6PI), EC 5.1.3.15, 5.3.1.9
   D-Glucose 6-phosphate <-> Beta D glucose 6 phosphate  (cytosol)
   Genes: k141_154_1

13. Beta-D-Glucose-6-phosphate NADP+ 1-oxoreductase (G6PBDH), EC 1.1.1.363, 1.1.1.49
   Beta D glucose 6 phosphate + Nicotinamide adenine dinucleotide phosphate -> 6-phospho-D-glucono-1,5-lactone + H+ + Nicotinamide adenine dinucleotide phosphate - reduced  (cytosol)
   Genes: k141_155_2

14. PPM2_2
   2-deoxy-alpha-D-ribose 1-phosphate -> 2-Deoxy-D-ribose 5-phosphate + 2 H+  (cytosol)
   Genes: k141_172_16

Genes: k141_30_27, k141_98_15, k141_116_7, k141_172_1, k141_79_10, k141_155_2, k141_154_1, k141_29_3, k141_58_2, k141_140_66, k141_165_21, k141_172_16, k141_160_11, k141_160_23, k141_164_7, k141_172_11, k141_35_44, k141_70_51